One subsystem of filtered-Reactions.tbl (DriesClose/Validation-PaRMMoSaHN), a genome-scale metabolic model of an organism or community that the file does not name: 22 reactions and 2 genes.

1. Succinyl-CoA:acetyl-CoA C-acyltransferase, EC 2.3.1.9, 2.3.1.16
   CoA + 3-Oxoadipyl-CoA → Acetyl-CoA + Succinyl-CoA  (cytosol)
   Genes: EABAIN_08110 or EABAIN_09725

2. acetyl-CoA:propanoyl-CoA 2-C-acetyltransferase, EC 2.3.1.9, 2.3.1.16
   Acetyl-CoA + Propionyl-CoA ⇌ CoA + 2-Methylacetoacetyl-CoA  (cytosol)
   Genes: EABAIN_08110 or EABAIN_09725

3. butanoyl-CoA:acetyl-CoA C-butanoyltransferase, EC 2.3.1.9, 2.3.1.16
   Acetyl-CoA + Butyryl-CoA ⇌ CoA + 3-Oxohexanoyl-CoA  (cytosol)
   Genes: EABAIN_08110 or EABAIN_09725

4. Octanoyl-CoA:acetyl-CoA C-acyltransferase, EC 2.3.1.9, 2.3.1.16
   Acetyl-CoA + Octanoyl-CoA ⇌ CoA + 3-Oxodecanoyl-CoA  (cytosol)
   Genes: EABAIN_08110 or EABAIN_09725

5. myristoyl-CoA:acetylCoA C-myristoyltransferase, EC 2.3.1.9, 2.3.1.16
   Acetyl-CoA + Myristoyl-CoA ⇌ CoA + 3-Oxopalmitoyl-CoA  (cytosol)
   Genes: EABAIN_08110 or EABAIN_09725

6. Decanoyl-CoA:acetyl-CoA C-acyltransferase, EC 2.3.1.9, 2.3.1.16
   Acetyl-CoA + Decanoyl-CoA ⇌ CoA + 3-Oxododecanoyl-CoA  (cytosol)
   Genes: EABAIN_08110 or EABAIN_09725

7. Hexanoyl-CoA:acetyl-CoA C-acyltransferase, EC 2.3.1.9, 2.3.1.16
   Acetyl-CoA + Hexanoyl-CoA ⇌ CoA + 3-Oxooctanoyl-CoA  (cytosol)
   Genes: EABAIN_08110 or EABAIN_09725

8. rxn03796, EC 2.3.1.9, 2.3.1.16
   CoA + Benzoyl acetyl-CoA ⇌ H+ + Acetyl-CoA + Benzoyl-CoA  (cytosol)
   Genes: EABAIN_08110 or EABAIN_09725

9. Acyl-CoA:acetyl-CoA C-acyltransferase, EC 2.3.1.9, 2.3.1.16
   Acetyl-CoA + Acyl-CoA ⇌ CoA + 3-Oxoacyl-CoA  (cytosol)
   Genes: EABAIN_08110 or EABAIN_09725

10. Lauroyl-CoA:acetyl-CoA C-acyltransferase, EC 2.3.1.9, 2.3.1.16
   Acetyl-CoA + Lauroyl-CoA ⇌ CoA + 3-Oxotetradecanoyl-CoA  (cytosol)
   Genes: EABAIN_08110 or EABAIN_09725

11. rxn07681, EC 2.3.1.9, 2.3.1.16
   Acetyl-CoA + OPC6-CoA ⇌ CoA + 3-Oxo-OPC8-CoA  (cytosol)
   Genes: EABAIN_08110 or EABAIN_09725

12. rxn07685, EC 2.3.1.9, 2.3.1.16
   Acetyl-CoA + OPC4-CoA ⇌ CoA + 3-Oxo-OPC6-CoA  (cytosol)
   Genes: EABAIN_08110 or EABAIN_09725

13. rxn07689, EC 2.3.1.9, 2.3.1.16
   Acetyl-CoA + (+)-7-Isojasmonic acid CoA ⇌ CoA + 3-Oxo-OPC4-CoA  (cytosol)
   Genes: EABAIN_08110 or EABAIN_09725

14. rxn07727, EC 2.3.1.9, 2.3.1.16
   Acetyl-CoA + (4Z,7Z,10Z,13Z,16Z,19Z)-Docosahexaenoyl-CoA ⇌ CoA + (6Z,9Z,12Z,15Z,18Z,21Z)-3-Oxotetracosahexa-6,9,12,15,18,21-enoyl-CoA  (cytosol)
   Genes: EABAIN_08110 or EABAIN_09725

15. rxn07743, EC 2.3.1.9, 2.3.1.16
   Acetyl-CoA + (4Z,7Z,10Z,13Z,16Z)-Docosapentaenoyl-CoA ⇌ CoA + (6Z,9Z,12Z,15Z,18Z)-3-Oxotetracosapenta-6,9,12,15,18-enoyl-CoA  (cytosol)
   Genes: EABAIN_08110 or EABAIN_09725

16. 7-methyl-3-oxo-6-octenoyl-CoA:acetyl-CoA C-acyltransferase, EC 2.3.1.9, 2.3.1.16
   CoA + 7-Methyl-3-oxo-6-octenoyl-CoA ⇌ Acetyl-CoA + 5-Methylhex-4-enoyl-CoA  (cytosol)
   Genes: EABAIN_08110 or EABAIN_09725

17. 3-methylcrotonyl-CoA:acetyl-CoA C-acyltransferase, EC 2.3.1.9, 2.3.1.16
   CoA + 5-Methyl-3-oxo-4-hexenoyl-CoA ⇌ H+ + Acetyl-CoA + Dimethylacryloyl-CoA  (cytosol)
   Genes: EABAIN_08110 or EABAIN_09725

18. 3-ketoacyl-CoA thiolase, EC 2.3.1.9, 2.3.1.16
   CoA + 3-Oxostearoyl-CoA → H+ + Acetyl-CoA + Palmitoyl-CoA  (cytosol)
   Genes: EABAIN_08110 or EABAIN_09725

19. 3alpha,7alpha,12alpha-trihydroxy-5beta-cholanoyl-CoA:propanoyl-CoA C-acyltransferase, EC 2.3.1.176, 2.3.1.154
   Propionyl-CoA + Choloyl-CoA ⇌ CoA + 3alpha,7alpha,12alpha-Trihydroxy-5beta-24-oxocholestanoyl-CoA  (cytosol)
   Genes: EABAIN_08110 or EABAIN_09725

20. acetyl-CoA C-acyltransferase, putative / 3-ketoacyl-CoA thiolase, putative, EC 2.3.1.9, 2.3.1.16
   CoA + 3alpha,7alpha-Dihydroxy-5beta-24-oxocholestanoyl-CoA → Propionyl-CoA + Chenodeoxyglycocholoyl-CoA  (cytosol)
   Genes: EABAIN_08110 or EABAIN_09725

21. 4,8,12-Trimethyltridecanoyl-CoA:propanoyl-CoA C2-4,8,12-trimethyltridecanoyltransferase, EC 2.3.1.176, 2.3.1.154
   Propionyl-CoA + 4,8,12-Trimethyltridecanoyl-CoA ⇌ CoA + 3-Oxopristanoyl-CoA  (cytosol)
   Genes: EABAIN_08110 or EABAIN_09725

22. Propanoyl-CoA:acetyl-CoA C-acyltransferase, EC 2.3.1.176, 2.3.1.154
   Propionyl-CoA + Chenodeoxycholoyl-CoA ⇌ CoA + 3alpha,7alpha-Dihydroxy-5beta-24-oxocholestanoyl-CoA  (cytosol)
   Genes: EABAIN_08110 or EABAIN_09725

Genes: EABAIN_08110, EABAIN_09725

Subsystem: cholesterol degradation to androstenedione I (cholesterol oxidase)